A KEGG organism pathway
Organism: Staphylococcus aureus subsp. aureus SA957 (CA-MRSA) (Prokaryotes > Bacteria > Bacilli > Staphylococcus)
Genes are placed on KEGG's reference pathway by orthology. The organism may not use every step.

[Reactions]
5-Oxoproline => L-Glutamate. ATP + 5-Oxoproline + 2 H2O <=> ADP + Orthophosphate + L-Glutamate (R00251, EC 3.5.2.9). Catalysed by 5-oxoprolinase (ATP-hydrolysing) subunit A: SA957_1558.
Glutathione => Glutathione disulfide. Hydrogen peroxide + 2 Glutathione <=> Glutathione disulfide + 2 H2O (R00274, EC 1.11.1.9). Catalysed by glutathione peroxidase: SA957_1192, SA957_2460.
Glutathione => Cys-Gly + L-Glutamate. Glutathione + H2O <=> Cys-Gly + L-Glutamate (R00494, EC 3.4.19.13). Catalysed by gamma-glutamyltranspeptidase / glutathione hydrolase: SA957_0181.
Cys-Gly => Glycine + L-Cysteine. Cys-Gly + H2O <=> L-Cysteine + Glycine (R00899, EC 3.4.11.1). Catalysed by leucyl aminopeptidase: pepA (SA957_0824).
Glutathione + L-Amino acid => (5-L-Glutamyl)-L-amino acid + Cys-Gly. Glutathione + L-Amino acid <=> Cys-Gly + (5-L-Glutamyl)-L-amino acid (R01262, EC 2.3.2.2). Catalysed by gamma-glutamyltranspeptidase / glutathione hydrolase: SA957_0181.
R-S-Glutathione => R-S-Cysteinylglycine + L-Glutamate. R-S-Glutathione + H2O <=> R-S-Cysteinylglycine + L-Glutamate (R03916, EC 2.3.2.2). Catalysed by gamma-glutamyltranspeptidase / glutathione hydrolase: SA957_0181.
R-S-Cysteinylglycine => S-Substituted L-cysteine + Glycine. R-S-Cysteinylglycine + H2O <=> S-Substituted L-cysteine + Glycine (R04951, EC 3.4.11.1). Catalysed by leucyl aminopeptidase: pepA.
NADP+ => NADPH. Isocitrate + NADP+ <=> 2-Oxoglutarate + CO2 + NADPH + H+ (R00267, EC 1.1.1.42). Catalysed by isocitrate dehydrogenase: icd (SA957_1638).
NADP+ => NADPH. 6-Phospho-D-gluconate + NADP+ <=> D-Ribulose 5-phosphate + CO2 + NADPH + H+ (R01528, EC 1.1.1.44). Catalysed by 6-phosphogluconate dehydrogenase: gnd (SA957_1465).
NADP+ => NADPH. beta-D-Glucose 6-phosphate + NADP+ <=> D-Glucono-1,5-lactone 6-phosphate + NADPH + H+ (R02736, EC 1.1.1.363, 1.1.1.49). Catalysed by glucose-6-phosphate 1-dehydrogenase: zwf (SA957_1460).

The pathway described above: Glutathione metabolism - Staphylococcus aureus subsp. aureus SA957 (CA-MRSA)
KEGG pathway sauu00480
Class: Metabolism > Metabolism of other amino acids
